479117.4 (emmamglass/ProbioticsAndWomensHealth): Tryptophan metabolism
Organism: Brevibacterium ravenspurgense
7 reactions and 12 genes.
The model file names no subsystems; reactions are grouped by the subsystem or pathway that their identifiers have in BiGG, VMH, KEGG or MetaCyc, so a group may be only a fragment of its pathway.
The model names genes by KEGG entries, such as bri:FDF13_09300. These are probably homologs, not this organism's own genes.

- 2-Oxoadipate + NAD + CoA <=> Glutaryl-CoA + NADH + CO2 in the cytosol. 2-Oxoadipate Dehydrogenase Complex (EC 1.2.4.2, 1.8.1.4, 2.3.1.61), encoded by bri:FDF13_09300.
- Indole-3-acetamide + H2O => Indoleacetate + NH3 in the cytosol. Indole Acetamide Hydrolase (EC 3.5.1.4), encoded by vei:Veis_0353 or csph:CSPHI_08370 or lagg:B0E33_10030.
- Indoleacetaldehyde + H2O + NAD <=> NADH + 2 H+ + Indoleacetate in the cytosol. Indole-3-acetaldehyde:NAD+ oxidoreductase (EC 1.2.1.3), encoded by bly:A2T55_14780 or bri:FDF13_00900.
- Serotonin + Acetyl-CoA => N-Acetylserotonin + CoA + H+ in the cytosol. Acetyl-CoA:aralkylamine N-acetyltransferase (EC 2.3.1.87), encoded by sff:FOB90_08355.
- 2 3-Hydroxyanthranilate + 4 O2 => 2 O2- + Cinnavalininate + 2 H2O2 + 2 H+ in the cytosol. Hydorogen-peroxide:hydrogen-peroxide oxidoreductase (EC 1.11.1.21, 1.11.1.6), encoded by fbt:D770_03590 or mfol:DXT68_16380 or blut:EW640_01240 or rsa:RSal33209_0845.
- 5-Hydroxyindoleacetaldehyde + H2O + NAD <=> 5-Hydroxyindoleacetate + NADH + 2 H+ in the cytosol. 5-Hydroxyindoleacetaldehyde:NAD+ oxidoreductase (EC 1.2.1.3), encoded by bly:A2T55_14780 or bri:FDF13_00900.
- o-Aminomuconate + H2O => 4-Oxalocrotonate + NH3 in the cytosol. 2-Aminomuconate Aminohydrolase (EC 3.5.99.5), encoded by sufl:FIL70_14010.

Genes: bri:FDF13_09300, vei:Veis_0353, csph:CSPHI_08370, lagg:B0E33_10030, sff:FOB90_08355, fbt:D770_03590, mfol:DXT68_16380, blut:EW640_01240, rsa:RSal33209_0845, bly:A2T55_14780, bri:FDF13_00900, sufl:FIL70_14010